Aminosugar metabolism in Bacillus cereus AH1271
Subsystem of AGORA2 Bacillus cereus AH1271, a genome-scale metabolic model of Bacillus cereus AH1271, version 2.01. It holds 14 reactions and 32 genes.

1. Phosphoacetylglucosamine Mutase (ACGAMPM), EC 5.4.2.3
   N-acetyl-D-glucosamine 6-phosphate(2-) <=> N-Acetyl-D-glucosamine 1-phosphate  (cytosol)
   Genes: BCERE0028_RS18595 or WP_001046084.1

2. UDP-N-Acetylglucosamine Diphosphorylase (UAGDP), EC 2.7.7.23
   N-Acetyl-D-glucosamine 1-phosphate + proton + UTP => Diphosphate + UDP-N-acetyl-alpha-D-glucosamine(2-)  (cytosol)
   Genes: 526992.3.4040_5_4.peg

3. UDP-N-acetylglucosamine 2-epimerase (UAG2E), EC 5.1.3.14
   UDP-N-acetyl-alpha-D-glucosamine(2-) <=> UDP-N-acetyl-D-mannosamine  (cytosol)
   Genes: WP_000140135.1 or BCERE0028_RS24130

4. beta-1,4-N-acetylmannosaminyltransferase (UACMAMAT), EC 2.4.1.187
   UDP-N-acetyl-D-mannosamine + Undecaprenyl diphospho N-acetyl-glucosamine <=> N-Acetyl-beta-D-mannosaminyl-1,4-N-acetyl-D- glucosaminyldiphosphoundecaprenol + proton + UDP  (cytosol)
   Genes: BCERE0028_RS25310

5. UDP-N-acetyl-D-mannosamine oxidoreductase (UACMAMO), EC 1.1.1.336
   Water + 2 Nicotinamide adenine dinucleotide + UDP-N-acetyl-D-mannosamine => 3 proton + 2 Nicotinamide adenine dinucleotide - reduced + UDP-N-acetyl-D-mannosaminouronate  (cytosol)
   Genes: WP_001103210.1

6. UDP-N-acetyl-D-glucosamine 2-epimerase (Hydrolysis) (UAG2EMA), EC 3.2.1.183, 5.1.3.14, 5.1.3.7
   Water + UDP-N-acetyl-alpha-D-glucosamine(2-) <=> N-acetyl-D-mannosamine + proton + UDP  (cytosol)
   Genes: BCERE0028_RS24130 or WP_000140135.1

7. N-Acetyl-D-Mannosamine Kinase (AMANK), EC 2.7.1.60
   N-acetyl-D-mannosamine + ATP => N-acetyl-D-mannosamine 6-phosphate(2-) + ADP + proton  (cytosol)
   Genes: BCERE0028_RS08380

8. UDP-N-Acetylglucosamine 4-Epimerase (UAG4E), EC 5.1.3.7
   UDP-N-acetyl-alpha-D-glucosamine(2-) <=> UDP-N-acetyl-D-galactosamine(2-)  (cytosol)
   Genes: WP_000279908.1 or WP_050418693.1 or BCERE0028_RS25160 or BCERE0028_RS15435 or BCERE0028_RS05410 or BCERE0028_RS24410 or WP_000723116.1 or BCERE0028_RS25135

9. UDP-N-acetylglucosamine 1-carboxyvinyltransferase (EC 2.5.1.7) (UAGCVT_r)
   Phosphoenolpyruvate + UDP-N-acetyl-alpha-D-glucosamine(2-) <=> hydrogenphosphate + UDP-N-acetyl-3-O-(1-carboxyvinyl)-D-glucosamine  (cytosol)
   Genes: BCERE0028_RS24845 or BCERE0028_RS24245 or WP_000413266.1 or WP_000411269.1

10. N-Acetylglucosamine-6-Phosphate Deacetylase (AGDC), EC 3.5.1.25
   N-acetyl-D-glucosamine 6-phosphate(2-) + Water => Acetate + D-Glucosamine 6-phosphate  (cytosol)
   Genes: BCERE0028_RS18760 or BCERE0028_RS08365 or WP_000021534.1 or WP_033656392.1 or WP_001110426.1 or BCERE0028_RS09175

11. Glucosamine-6-Phosphate Deaminase (G6PDA), EC 3.5.99.6
   D-Glucosamine 6-phosphate + Water => D-Fructose 6-phosphate + Ammonium  (cytosol)
   Genes: WP_001024205.1 or BCERE0028_RS18765

12. Glutamine-Fructose-6-Phosphate Transaminase (GF6PTA), EC 2.6.1.16
   D-Fructose 6-phosphate + L-glutamine => D-Glucosamine 6-phosphate + L-glutamate  (cytosol)
   Genes: 526992.3.4992.peg

13. CDPglucose 4,6-hydro-lyase (CDPGHL), EC 4.2.1.45
   CDPglucose => CDP-4-dehydro-6-deoxy-D-glucose + Water  (cytosol)
   Genes: BCERE0028_RS15445 or (BCERE0028_RS16385 or WP_000416710.1)

14. UDPglucosamine 4-epimerase (G4E)
   UDP-glucosamine <=> UDP-galactosamine  (cytosol)
   Genes: BCERE0028_RS24410 or BCERE0028_RS05410 or BCERE0028_RS25135 or WP_000723116.1 or BCERE0028_RS15435 or WP_000279908.1 or WP_050418693.1 or BCERE0028_RS25160

Genes: BCERE0028_RS18595, WP_001046084.1, BCERE0028_RS18760, BCERE0028_RS08365, WP_000021534.1, WP_033656392.1, WP_001110426.1, BCERE0028_RS09175, BCERE0028_RS08380, BCERE0028_RS15445, BCERE0028_RS16385, WP_000416710.1, BCERE0028_RS24410, BCERE0028_RS05410, BCERE0028_RS25135, WP_000723116.1, BCERE0028_RS15435, WP_000279908.1, WP_050418693.1, BCERE0028_RS25160, WP_001024205.1, BCERE0028_RS18765, 526992.3.4992.peg, BCERE0028_RS25310, WP_001103210.1, WP_000140135.1, BCERE0028_RS24130, BCERE0028_RS24845, BCERE0028_RS24245, WP_000413266.1, WP_000411269.1, 526992.3.4040_5_4.peg